One subsystem of KBase model GCF_001586195.1, a genome-scale metabolic model of Solibacillus silvestris: 8 reactions and 6 genes.
The model file names no subsystems; reactions are grouped by the subsystem or pathway that their identifiers have in BiGG, VMH, KEGG or MetaCyc, so a group may be only a fragment of its pathway.

- NADP + 5-Methyltetrahydrofolate <-> NADPH + H+ + 5-10-Methylenetetrahydrofolate in the cytosol. 5-methyltetrahydrofolate:NADP+ oxidoreductase (EC 1.5.1.20), encoded by SOLI23_RS16530. KEGG R01224.
- NADP + 5-10-Methylenetetrahydrofolate <-> NADPH + 5-10-Methenyltetrahydrofolate in the cytosol. 5,10-methylenetetrahydrofolate:NADP+ oxidoreductase (EC 1.5.1.5), encoded by SOLI23_RS10295. KEGG R01220.
- H2O + 5-10-Methenyltetrahydrofolate <-> H+ + 10-Formyltetrahydrofolate in the cytosol. 5,10-Methenyltetrahydrofolate 5-hydrolase(decyclizing) (EC 3.5.4.9), encoded by SOLI23_RS05615 or SOLI23_RS10295. KEGG R01655.
- ATP + Formate + Tetrahydrofolate <-> ADP + Phosphate + 10-Formyltetrahydrofolate in the cytosol. Formate:tetrahydrofolate ligase (ADP-forming) (EC 6.3.4.3), encoded by SOLI23_RS05615. KEGG R00943.
- NAD + 5-Methyltetrahydrofolate <-> NADH + H+ + 5-10-Methylenetetrahydrofolate in the cytosol. 5-methyltetrahydrofolate:NAD+ oxidoreductase (EC 1.5.1.20), encoded by SOLI23_RS16530. KEGG R07168.
- ATP + 5-Formyltetrahydrofolate -> ADP + Phosphate + 5-10-Methenyltetrahydrofolate in the cytosol. 5-Formyltetrahydrofolate cyclo-ligase (ADP-forming) (EC 6.3.3.2), encoded by SOLI23_RS10660. KEGG R02301.
- NADP + Tetrahydrofolate <-> NADPH + H+ + Dihydrofolate in the cytosol. 5,6,7,8-Tetrahydrofolate:NADP+ oxidoreductase (EC 1.5.1.3), encoded by SOLI23_RS09940 and SOLI23_RS08295. KEGG R00939.
- NADP + Dihydrofolate <-> NADPH + H+ + Folate in the cytosol. Dihydrofolate:NADP+ oxidoreductase (EC 1.5.1.3), encoded by SOLI23_RS09940 and SOLI23_RS08295. KEGG R02236.

Subsystem: One carbon pool by folate